pentose phosphate pathway (non-oxidative branch) in an organism or community that the file does not name
Subsystem of B_thetaiotaomicron_VPI5482 (cumbof/muODE), a genome-scale metabolic model of an organism or community that the file does not name. It holds 14 reactions and 3 genes.

- L-ribulose-5-phosphate <-> L-Xylulose 5-phosphate in the cytosol. Ribulose Phosphate 3 Epimerase (EC 5.1.3.1), encoded by NC_004663_1_4048.
- ribose-5-phosphate <-> D-Ribulose5-phosphate in the cytosol. D-ribose-5-phosphate aldose-ketose-isomerase (EC 5.3.1.6), no gene assigned. MetaNetX MNXR106809.
- D-Ribulose5-phosphate <-> D-Xylulose5-phosphate in the cytosol. D-Ribulose-5-phosphate 3-epimerase (EC 5.1.3.1), encoded by NC_004663_1_4048. KEGG R01529; MetaNetX MNXR104083.
- D-fructose-6-phosphate + Glyceraldehyde3-phosphate <-> D-Xylulose5-phosphate + D-Erythrose4-phosphate in the cytosol. D-Fructose 6-phosphate:D-glyceraldehyde-3-phosphate glycolaldehyde transferase (EC 2.2.1.1), encoded by NC_004663_1_355. KEGG R01067; MetaNetX MNXR106812.
- Glyceraldehyde3-phosphate + Sedoheptulose7-phosphate <-> ribose-5-phosphate + D-Xylulose5-phosphate in the cytosol. Sedoheptulose-7-phosphate:D-glyceraldehyde-3-phosphate glycolaldehyde transferase (EC 2.2.1.1), encoded by NC_004663_1_355. MetaNetX MNXR107105.
- ribose-5-phosphate + Aminofructose 6-phosphate <-> Sedoheptulose7-phosphate + Iminoerythrose 4-phosphate in the cytosol. sedoheptulose-7-phosphate:D-glyceraldehyde-3-phosphate glycolaldehydetransferase (EC 2.2.1.1), encoded by NC_004663_1_355. MetaNetX MNXR110376.
- Glyceraldehyde3-phosphate + Sedoheptulose7-phosphate <-> D-fructose-6-phosphate + D-Erythrose4-phosphate in the cytosol. sedoheptulose-7-phosphate:D-glyceraldehyde-3-phosphate glyceronetransferase (EC 2.2.1.2), encoded by NC_004663_1_1700. KEGG R08575; MetaNetX MNXR112107.
- Glyceraldehyde3-phosphate + 6-O-phosphonato-beta-D-fructofuranose <-> D-Xylulose5-phosphate + D-Erythrose4-phosphate in the cytosol. beta-D-Fructose 6-phosphate:D-glyceraldehyde-3-phosphate glycolaldehyde transferase (EC 2.2.1.1), encoded by NC_004663_1_355.
- TPP + D-Xylulose5-phosphate <-> Glyceraldehyde3-phosphate + 2-(1,2-Dihydroxyethyl)-TPP in the cytosol. D-xylulose-5-phosphate:thiamin diphosphate glycolaldehydetransferase (EC 2.2.1.1), encoded by NC_004663_1_355. KEGG R06861; MetaNetX MNXR110598.
- Glyceraldehyde3-phosphate + Sedoheptulose7-phosphate <-> D-Xylulose5-phosphate + alpha-D-Ribose 5-phosphate in the cytosol. Sedoheptulose-7-phosphate:D-glyceraldehyde-3-phosphate glycolaldehyde transferase (EC 2.2.1.1), encoded by NC_004663_1_355.
- alpha-D-Ribose 5-phosphate <-> D-Ribulose5-phosphate in the cytosol. D-ribose-5-phosphate aldose-ketose-isomerase (EC 5.3.1.6), no gene assigned.
- Aminofructose 6-phosphate + alpha-D-Ribose 5-phosphate <-> Sedoheptulose7-phosphate + Iminoerythrose 4-phosphate in the cytosol. sedoheptulose-7-phosphate:D-glyceraldehyde-3-phosphate glycolaldehydetransferase (EC 2.2.1.1), encoded by NC_004663_1_355.
- TPP + Sedoheptulose7-phosphate <-> ribose-5-phosphate + 2-(1,2-Dihydroxyethyl)-TPP in the cytosol. D-Sedoheptulose-7-phosphate:thiamin diphosphate glycolaldehydetransferase (EC 2.2.1.1), encoded by NC_004663_1_355. MetaNetX MNXR110600.
- TPP + Sedoheptulose7-phosphate <-> 2-(1,2-Dihydroxyethyl)-TPP + alpha-D-Ribose 5-phosphate in the cytosol. D-Sedoheptulose-7-phosphate:thiamin diphosphate glycolaldehydetransferase (EC 2.2.1.1), encoded by NC_004663_1_355.

Genes: NC_004663_1_355, NC_004663_1_4048, NC_004663_1_1700